A KEGG organism pathway
Organism: Mycolicibacterium rhodesiae (Prokaryotes > Bacteria > Actinomycetota > Mycolicibacterium) (part 1 of 10)
The steps and any description are KEGG's general ones. This genome's genes are matched to them by orthology.

Reaction sequence 1
1. Acetyl-[acyl-carrier protein] + Malonyl-[acyl-carrier protein] <=> Acetoacetyl-[acp]. Acetyl-[acyl-carrier protein] + Malonyl-[acyl-carrier protein] <=> Acetoacetyl-[acp] + CO2 + Acyl-carrier protein (R04355, EC 2.3.1.179, 2.3.1.-). Catalysed by 3-oxoacyl-[acyl-carrier-protein] synthase II: MycrhN_0492, MycrhN_4900, MycrhN_6088; fatty acid synthase, bacteria type: MycrhN_4068.
2. Acetoacetyl-[acp] <=> (3R)-3-Hydroxybutanoyl-[acyl-carrier protein]. (3R)-3-Hydroxybutanoyl-[acyl-carrier protein] + NADP+ <=> Acetoacetyl-[acp] + NADPH + H+ (R04533, EC 1.1.1.100, 2.3.1.-). Catalysed by 3-oxoacyl-[acyl-carrier protein] reductase: MycrhN_0144, MycrhN_0148, MycrhN_0154, MycrhN_1483, MycrhN_3497, MycrhN_3937, MycrhN_3963, MycrhN_3975, MycrhN_4253, MycrhN_4409, MycrhN_5326, MycrhN_6081, MycrhN_6194, MycrhN_6250, MycrhN_6268, MycrhN_6273; fatty acid synthase, bacteria type: MycrhN_4068.
3. (3R)-3-Hydroxybutanoyl-[acyl-carrier protein] <=> But-2-enoyl-[acyl-carrier protein]. (3R)-3-Hydroxybutanoyl-[acyl-carrier protein] <=> But-2-enoyl-[acyl-carrier protein] + H2O (R04428, EC 2.3.1.-). Catalysed by fatty acid synthase, bacteria type: MycrhN_4068.
4. But-2-enoyl-[acyl-carrier protein] <=> Butyryl-[acp]. Butyryl-[acp] + NAD+ <=> But-2-enoyl-[acyl-carrier protein] + NADH + H+ (R04429, EC 1.3.1.9, 2.3.1.-). Catalysed by enoyl-[acyl-carrier protein] reductase II: MycrhN_6098; fatty acid synthase, bacteria type: MycrhN_4068.
5. Butyryl-[acp] + Malonyl-[acyl-carrier protein] <=> 3-Oxohexanoyl-[acp]. Butyryl-[acp] + Malonyl-[acyl-carrier protein] <=> 3-Oxohexanoyl-[acp] + CO2 + Acyl-carrier protein (R04952, EC 2.3.1.179, 2.3.1.-). Catalysed by 3-oxoacyl-[acyl-carrier-protein] synthase II: MycrhN_0492, MycrhN_4900, MycrhN_6088; fatty acid synthase, bacteria type: MycrhN_4068.
6. 3-Oxohexanoyl-[acp] <=> (3R)-3-Hydroxyhexanoyl-[acyl-carrier protein]. (3R)-3-Hydroxyhexanoyl-[acyl-carrier protein] + NADP+ <=> 3-Oxohexanoyl-[acp] + NADPH + H+ (R04953, EC 1.1.1.100, 2.3.1.-). Catalysed by 3-oxoacyl-[acyl-carrier protein] reductase: MycrhN_0144, MycrhN_0148, MycrhN_0154, MycrhN_1483, MycrhN_3497, MycrhN_3937, MycrhN_3963, MycrhN_3975, MycrhN_4253, MycrhN_4409, MycrhN_5326, MycrhN_6081, MycrhN_6194, MycrhN_6250, MycrhN_6268, MycrhN_6273; fatty acid synthase, bacteria type: MycrhN_4068.
7. (3R)-3-Hydroxyhexanoyl-[acyl-carrier protein] <=> trans-Hex-2-enoyl-[acp]. (3R)-3-Hydroxyhexanoyl-[acyl-carrier protein] <=> trans-Hex-2-enoyl-[acp] + H2O (R04954, EC 2.3.1.-). Catalysed by fatty acid synthase, bacteria type: MycrhN_4068.
8. trans-Hex-2-enoyl-[acp] <=> Hexanoyl-[acp]. Hexanoyl-[acp] + NAD+ <=> trans-Hex-2-enoyl-[acp] + NADH + H+ (R04955, EC 1.3.1.9, 2.3.1.-). Catalysed by enoyl-[acyl-carrier protein] reductase II: MycrhN_6098; fatty acid synthase, bacteria type: MycrhN_4068.
9. Hexanoyl-[acp] + Malonyl-[acyl-carrier protein] <=> 3-Oxooctanoyl-[acp]. Hexanoyl-[acp] + Malonyl-[acyl-carrier protein] <=> 3-Oxooctanoyl-[acp] + CO2 + Acyl-carrier protein (R04957, EC 2.3.1.179, 2.3.1.-). Catalysed by 3-oxoacyl-[acyl-carrier-protein] synthase II: MycrhN_0492, MycrhN_4900, MycrhN_6088; fatty acid synthase, bacteria type: MycrhN_4068.
10. 3-Oxooctanoyl-[acp] <=> (3R)-3-Hydroxyoctanoyl-[acyl-carrier protein]. (3R)-3-Hydroxyoctanoyl-[acyl-carrier protein] + NADP+ <=> 3-Oxooctanoyl-[acp] + NADPH + H+ (R04536, EC 1.1.1.100, 2.3.1.-). Catalysed by 3-oxoacyl-[acyl-carrier protein] reductase: MycrhN_0144, MycrhN_0148, MycrhN_0154, MycrhN_1483, MycrhN_3497, MycrhN_3937, MycrhN_3963, MycrhN_3975, MycrhN_4253, MycrhN_4409, MycrhN_5326, MycrhN_6081, MycrhN_6194, MycrhN_6250, MycrhN_6268, MycrhN_6273; fatty acid synthase, bacteria type: MycrhN_4068.
11. (3R)-3-Hydroxyoctanoyl-[acyl-carrier protein] <=> trans-Oct-2-enoyl-[acp]. (3R)-3-Hydroxyoctanoyl-[acyl-carrier protein] <=> trans-Oct-2-enoyl-[acp] + H2O (R04537, EC 2.3.1.-). Catalysed by fatty acid synthase, bacteria type: MycrhN_4068.
12. trans-Oct-2-enoyl-[acp] <=> Octanoyl-[acp]. Octanoyl-[acp] + NAD+ <=> trans-Oct-2-enoyl-[acp] + NADH + H+ (R04958, EC 1.3.1.9, 2.3.1.-). Catalysed by enoyl-[acyl-carrier protein] reductase II: MycrhN_6098; fatty acid synthase, bacteria type: MycrhN_4068.
13. Octanoyl-[acp] + Malonyl-[acyl-carrier protein] <=> 3-Oxodecanoyl-[acp]. Octanoyl-[acp] + Malonyl-[acyl-carrier protein] <=> 3-Oxodecanoyl-[acp] + CO2 + Acyl-carrier protein (R04960, EC 2.3.1.179, 2.3.1.-). Catalysed by 3-oxoacyl-[acyl-carrier-protein] synthase II: MycrhN_0492, MycrhN_4900, MycrhN_6088; fatty acid synthase, bacteria type: MycrhN_4068.
14. 3-Oxodecanoyl-[acp] <=> (3R)-3-Hydroxydecanoyl-[acyl-carrier protein]. (3R)-3-Hydroxydecanoyl-[acyl-carrier protein] + NADP+ <=> 3-Oxodecanoyl-[acp] + NADPH (R04534, EC 1.1.1.100, 2.3.1.-). Catalysed by 3-oxoacyl-[acyl-carrier protein] reductase: MycrhN_0144, MycrhN_0148, MycrhN_0154, MycrhN_1483, MycrhN_3497, MycrhN_3937, MycrhN_3963, MycrhN_3975, MycrhN_4253, MycrhN_4409, MycrhN_5326, MycrhN_6081, MycrhN_6194, MycrhN_6250, MycrhN_6268, MycrhN_6273; fatty acid synthase, bacteria type: MycrhN_4068.
15. (3R)-3-Hydroxydecanoyl-[acyl-carrier protein] <=> trans-Dec-2-enoyl-[acp]. (3R)-3-Hydroxydecanoyl-[acyl-carrier protein] <=> trans-Dec-2-enoyl-[acp] + H2O (R04535, EC 2.3.1.-). Catalysed by fatty acid synthase, bacteria type: MycrhN_4068.
16. trans-Dec-2-enoyl-[acp] <=> Decanoyl-[acp]. Decanoyl-[acp] + NAD+ <=> trans-Dec-2-enoyl-[acp] + NADH + H+ (R04961, EC 1.3.1.9, 2.3.1.-). Catalysed by enoyl-[acyl-carrier protein] reductase II: MycrhN_6098; fatty acid synthase, bacteria type: MycrhN_4068.
17. Decanoyl-[acp] + Malonyl-[acyl-carrier protein] <=> 3-Oxododecanoyl-[acp]. Decanoyl-[acp] + Malonyl-[acyl-carrier protein] <=> 3-Oxododecanoyl-[acp] + CO2 + Acyl-carrier protein (R04963, EC 2.3.1.179, 2.3.1.-). Catalysed by 3-oxoacyl-[acyl-carrier-protein] synthase II: MycrhN_0492, MycrhN_4900, MycrhN_6088; fatty acid synthase, bacteria type: MycrhN_4068.
18. 3-Oxododecanoyl-[acp] <=> (3R)-3-Hydroxydodecanoyl-[acyl-carrier protein]. (3R)-3-Hydroxydodecanoyl-[acyl-carrier protein] + NADP+ <=> 3-Oxododecanoyl-[acp] + NADPH + H+ (R04964, EC 1.1.1.100, 2.3.1.-). Catalysed by 3-oxoacyl-[acyl-carrier protein] reductase: MycrhN_0144, MycrhN_0148, MycrhN_0154, MycrhN_1483, MycrhN_3497, MycrhN_3937, MycrhN_3963, MycrhN_3975, MycrhN_4253, MycrhN_4409, MycrhN_5326, MycrhN_6081, MycrhN_6194, MycrhN_6250, MycrhN_6268, MycrhN_6273; fatty acid synthase, bacteria type: MycrhN_4068.
19. (3R)-3-Hydroxydodecanoyl-[acyl-carrier protein] <=> trans-Dodec-2-enoyl-[acp]. (3R)-3-Hydroxydodecanoyl-[acyl-carrier protein] <=> trans-Dodec-2-enoyl-[acp] + H2O (R04965, EC 2.3.1.-). Catalysed by fatty acid synthase, bacteria type: MycrhN_4068.
20. trans-Dodec-2-enoyl-[acp] <=> Dodecanoyl-[acyl-carrier protein]. Dodecanoyl-[acyl-carrier protein] + NAD+ <=> trans-Dodec-2-enoyl-[acp] + NADH + H+ (R04724, EC 1.3.1.9, 2.3.1.-). Catalysed by enoyl-[acyl-carrier protein] reductase II: MycrhN_6098; fatty acid synthase, bacteria type: MycrhN_4068.
21. Dodecanoyl-[acyl-carrier protein] + Malonyl-[acyl-carrier protein] <=> 3-Oxotetradecanoyl-[acp]. Dodecanoyl-[acyl-carrier protein] + Malonyl-[acyl-carrier protein] <=> 3-Oxotetradecanoyl-[acp] + CO2 + Acyl-carrier protein (R04726, EC 2.3.1.179, 2.3.1.-). Catalysed by 3-oxoacyl-[acyl-carrier-protein] synthase II: MycrhN_0492, MycrhN_4900, MycrhN_6088; fatty acid synthase, bacteria type: MycrhN_4068.
22. 3-Oxotetradecanoyl-[acp] <=> (3R)-3-Hydroxytetradecanoyl-[acyl-carrier protein]. (3R)-3-Hydroxytetradecanoyl-[acyl-carrier protein] + NADP+ <=> 3-Oxotetradecanoyl-[acp] + NADPH + H+ (R04566, EC 1.1.1.100, 2.3.1.-). Catalysed by 3-oxoacyl-[acyl-carrier protein] reductase: MycrhN_0144, MycrhN_0148, MycrhN_0154, MycrhN_1483, MycrhN_3497, MycrhN_3937, MycrhN_3963, MycrhN_3975, MycrhN_4253, MycrhN_4409, MycrhN_5326, MycrhN_6081, MycrhN_6194, MycrhN_6250, MycrhN_6268, MycrhN_6273; fatty acid synthase, bacteria type: MycrhN_4068.
23. (3R)-3-Hydroxytetradecanoyl-[acyl-carrier protein] <=> trans-Tetradec-2-enoyl-[acp]. (3R)-3-Hydroxytetradecanoyl-[acyl-carrier protein] <=> trans-Tetradec-2-enoyl-[acp] + H2O (R04568, EC 2.3.1.-). Catalysed by fatty acid synthase, bacteria type: MycrhN_4068.
24. trans-Tetradec-2-enoyl-[acp] <=> Tetradecanoyl-[acp]. Tetradecanoyl-[acp] + NAD+ <=> trans-Tetradec-2-enoyl-[acp] + NADH + H+ (R04966, EC 1.3.1.9, 2.3.1.-). Catalysed by enoyl-[acyl-carrier protein] reductase II: MycrhN_6098; fatty acid synthase, bacteria type: MycrhN_4068.
25. Tetradecanoyl-[acp] + Malonyl-[acyl-carrier protein] <=> 3-Oxohexadecanoyl-[acp]. Tetradecanoyl-[acp] + Malonyl-[acyl-carrier protein] <=> 3-Oxohexadecanoyl-[acp] + CO2 + Acyl-carrier protein (R04968, EC 2.3.1.179, 2.3.1.-). Catalysed by 3-oxoacyl-[acyl-carrier-protein] synthase II: MycrhN_0492, MycrhN_4900, MycrhN_6088; fatty acid synthase, bacteria type: MycrhN_4068.
26. 3-Oxohexadecanoyl-[acp] <=> (3R)-3-Hydroxypalmitoyl-[acyl-carrier protein]. (3R)-3-Hydroxypalmitoyl-[acyl-carrier protein] + NADP+ <=> 3-Oxohexadecanoyl-[acp] + NADPH + H+ (R04543, EC 1.1.1.100, 2.3.1.-). Catalysed by 3-oxoacyl-[acyl-carrier protein] reductase: MycrhN_0144, MycrhN_0148, MycrhN_0154, MycrhN_1483, MycrhN_3497, MycrhN_3937, MycrhN_3963, MycrhN_3975, MycrhN_4253, MycrhN_4409, MycrhN_5326, MycrhN_6081, MycrhN_6194, MycrhN_6250, MycrhN_6268, MycrhN_6273; fatty acid synthase, bacteria type: MycrhN_4068.
27. (3R)-3-Hydroxypalmitoyl-[acyl-carrier protein] <=> trans-Hexadec-2-enoyl-[acp]. (3R)-3-Hydroxypalmitoyl-[acyl-carrier protein] <=> trans-Hexadec-2-enoyl-[acp] + H2O (R04544, EC 2.3.1.-). Catalysed by fatty acid synthase, bacteria type: MycrhN_4068.
28. trans-Hexadec-2-enoyl-[acp] <=> Hexadecanoyl-[acp]. Hexadecanoyl-[acp] + NAD+ <=> trans-Hexadec-2-enoyl-[acp] + NADH + H+ (R04969, EC 1.3.1.9, 2.3.1.-). Catalysed by enoyl-[acyl-carrier protein] reductase II: MycrhN_6098; fatty acid synthase, bacteria type: MycrhN_4068.

Reaction sequence 2 (genes listed for only part of it)
1. Palmitoyl-CoA <=> trans-Hexadec-2-enoyl-CoA. Palmitoyl-CoA + FAD <=> trans-Hexadec-2-enoyl-CoA + FADH2 (R01279, EC 1.3.3.6, 1.3.8.7, 1.3.8.8). Catalysed by acyl-CoA oxidase: MycrhN_4360; acyl-CoA dehydrogenase: MycrhN_0227, MycrhN_0238, MycrhN_1509, MycrhN_1610, MycrhN_2452, MycrhN_3334, MycrhN_3962, MycrhN_3967, MycrhN_3972, MycrhN_4016, MycrhN_4251, MycrhN_4399, MycrhN_4413, MycrhN_5149, MycrhN_5485; long-chain-acyl-CoA dehydrogenase: MycrhN_3595, MycrhN_5153.
2. trans-Hexadec-2-enoyl-CoA <=> (S)-3-Hydroxyhexadecanoyl-CoA. (S)-3-Hydroxyhexadecanoyl-CoA <=> trans-Hexadec-2-enoyl-CoA + H2O (R04738, EC 4.2.1.17). Catalysed by enoyl-CoA hydratase: MycrhN_3506, MycrhN_4099, MycrhN_5293, MycrhN_5967; 3-hydroxyacyl-CoA dehydrogenase / enoyl-CoA hydratase / 3-hydroxybutyryl-CoA epimerase: MycrhN_2617.
3. (S)-3-Hydroxyhexadecanoyl-CoA <=> 3-Oxopalmitoyl-CoA. (S)-3-Hydroxyhexadecanoyl-CoA + NAD+ <=> 3-Oxopalmitoyl-CoA + NADH + H+ (R04737, EC 1.1.1.35). Catalysed by 3-hydroxyacyl-CoA dehydrogenase / enoyl-CoA hydratase / 3-hydroxybutyryl-CoA epimerase: MycrhN_2617.
4. 3-Oxopalmitoyl-CoA <=> Tetradecanoyl-CoA + Acetyl-CoA. Tetradecanoyl-CoA + Acetyl-CoA <=> CoA + 3-Oxopalmitoyl-CoA (R03991, EC 2.3.1.16). Catalysed by acetyl-CoA acyltransferase: MycrhN_2269, MycrhN_2285, MycrhN_6068, MycrhN_3371, MycrhN_3492, MycrhN_3593, MycrhN_3966, MycrhN_5420.
5. Tetradecanoyl-CoA <=> trans-Tetradec-2-enoyl-CoA. Tetradecanoyl-CoA + FAD <=> trans-Tetradec-2-enoyl-CoA + FADH2 (R03990, EC 1.3.3.6, 1.3.8.7, 1.3.8.8). Catalysed by acyl-CoA oxidase: MycrhN_4360; acyl-CoA dehydrogenase: MycrhN_0227, MycrhN_0238, MycrhN_1509, MycrhN_1610, MycrhN_2452, MycrhN_3334, MycrhN_3962, MycrhN_3967, MycrhN_3972, MycrhN_4016, MycrhN_4251, MycrhN_4399, MycrhN_4413, MycrhN_5149, MycrhN_5485; long-chain-acyl-CoA dehydrogenase: MycrhN_3595, MycrhN_5153.
6. trans-Tetradec-2-enoyl-CoA <=> (S)-3-Hydroxytetradecanoyl-CoA. (S)-3-Hydroxytetradecanoyl-CoA <=> trans-Tetradec-2-enoyl-CoA + H2O (R04740, EC 4.2.1.17). Catalysed by enoyl-CoA hydratase: MycrhN_3506, MycrhN_4099, MycrhN_5293, MycrhN_5967; 3-hydroxyacyl-CoA dehydrogenase / enoyl-CoA hydratase / 3-hydroxybutyryl-CoA epimerase: MycrhN_2617.
7. (S)-3-Hydroxytetradecanoyl-CoA <=> 3-Oxotetradecanoyl-CoA. (S)-3-Hydroxytetradecanoyl-CoA + NAD+ <=> 3-Oxotetradecanoyl-CoA + NADH (R04739, EC 1.1.1.35). Catalysed by 3-hydroxyacyl-CoA dehydrogenase / enoyl-CoA hydratase / 3-hydroxybutyryl-CoA epimerase: MycrhN_2617.
8. 3-Oxotetradecanoyl-CoA <=> Lauroyl-CoA + Acetyl-CoA. Lauroyl-CoA + Acetyl-CoA <=> CoA + 3-Oxotetradecanoyl-CoA (R03858, EC 2.3.1.16). Catalysed by acetyl-CoA acyltransferase: MycrhN_2269, MycrhN_2285, MycrhN_6068, MycrhN_3371, MycrhN_3492, MycrhN_3593, MycrhN_3966, MycrhN_5420.
9. Lauroyl-CoA <=> 2-trans-Dodecenoyl-CoA. Lauroyl-CoA + FAD <=> 2-trans-Dodecenoyl-CoA + FADH2 (R03857, EC 1.3.3.6, 1.3.8.7, 1.3.8.8). Catalysed by acyl-CoA oxidase: MycrhN_4360; acyl-CoA dehydrogenase: MycrhN_0227, MycrhN_0238, MycrhN_1509, MycrhN_1610, MycrhN_2452, MycrhN_3334, MycrhN_3962, MycrhN_3967, MycrhN_3972, MycrhN_4016, MycrhN_4251, MycrhN_4399, MycrhN_4413, MycrhN_5149, MycrhN_5485; long-chain-acyl-CoA dehydrogenase: MycrhN_3595, MycrhN_5153.
10. 2-trans-Dodecenoyl-CoA <=> (S)-3-Hydroxydodecanoyl-CoA. (S)-3-Hydroxydodecanoyl-CoA <=> 2-trans-Dodecenoyl-CoA + H2O (R04170, EC 4.2.1.17). Catalysed by enoyl-CoA hydratase: MycrhN_3506, MycrhN_4099, MycrhN_5293, MycrhN_5967; 3-hydroxyacyl-CoA dehydrogenase / enoyl-CoA hydratase / 3-hydroxybutyryl-CoA epimerase: MycrhN_2617.
11. (S)-3-Hydroxydodecanoyl-CoA <=> 3-Oxododecanoyl-CoA. (S)-3-Hydroxydodecanoyl-CoA + NAD+ <=> 3-Oxododecanoyl-CoA + NADH + H+ (R04741, EC 1.1.1.35). Catalysed by 3-hydroxyacyl-CoA dehydrogenase / enoyl-CoA hydratase / 3-hydroxybutyryl-CoA epimerase: MycrhN_2617.
12. 3-Oxododecanoyl-CoA <=> Decanoyl-CoA + Acetyl-CoA. Decanoyl-CoA + Acetyl-CoA <=> CoA + 3-Oxododecanoyl-CoA (R04742, EC 2.3.1.16). Catalysed by acetyl-CoA acyltransferase: MycrhN_2269, MycrhN_2285, MycrhN_6068, MycrhN_3371, MycrhN_3492, MycrhN_3593, MycrhN_3966, MycrhN_5420.
13. Decanoyl-CoA <=> trans-Dec-2-enoyl-CoA. Decanoyl-CoA + FAD <=> trans-Dec-2-enoyl-CoA + FADH2 (R04754, EC 1.3.3.6, 1.3.8.7, 1.3.8.8). Catalysed by acyl-CoA oxidase: MycrhN_4360; acyl-CoA dehydrogenase: MycrhN_0227, MycrhN_0238, MycrhN_1509, MycrhN_1610, MycrhN_2452, MycrhN_3334, MycrhN_3962, MycrhN_3967, MycrhN_3972, MycrhN_4016, MycrhN_4251, MycrhN_4399, MycrhN_4413, MycrhN_5149, MycrhN_5485; long-chain-acyl-CoA dehydrogenase: MycrhN_3595, MycrhN_5153.
14. trans-Dec-2-enoyl-CoA <=> (S)-Hydroxydecanoyl-CoA. (S)-Hydroxydecanoyl-CoA <=> trans-Dec-2-enoyl-CoA + H2O (R04744, EC 4.2.1.17). Catalysed by enoyl-CoA hydratase: MycrhN_3506, MycrhN_4099, MycrhN_5293, MycrhN_5967; 3-hydroxyacyl-CoA dehydrogenase / enoyl-CoA hydratase / 3-hydroxybutyryl-CoA epimerase: MycrhN_2617.
15. (S)-Hydroxydecanoyl-CoA <=> 3-Oxodecanoyl-CoA. Reaction R04743. No gene is listed for this step.
16. 3-Oxodecanoyl-CoA <=> Octanoyl-CoA + Acetyl-CoA. Octanoyl-CoA + Acetyl-CoA <=> CoA + 3-Oxodecanoyl-CoA (R03778, EC 2.3.1.16). Catalysed by acetyl-CoA acyltransferase: MycrhN_2269, MycrhN_2285, MycrhN_6068, MycrhN_3371, MycrhN_3492, MycrhN_3593, MycrhN_3966, MycrhN_5420.
17. Octanoyl-CoA <=> trans-Oct-2-enoyl-CoA. Octanoyl-CoA + FAD <=> trans-Oct-2-enoyl-CoA + FADH2 (R03777, EC 1.3.3.6, 1.3.8.7, 1.3.8.8). Catalysed by acyl-CoA oxidase: MycrhN_4360; acyl-CoA dehydrogenase: MycrhN_0227, MycrhN_0238, MycrhN_1509, MycrhN_1610, MycrhN_2452, MycrhN_3334, MycrhN_3962, MycrhN_3967, MycrhN_3972, MycrhN_4016, MycrhN_4251, MycrhN_4399, MycrhN_4413, MycrhN_5149, MycrhN_5485; long-chain-acyl-CoA dehydrogenase: MycrhN_3595, MycrhN_5153.
18. trans-Oct-2-enoyl-CoA <=> (S)-3-Hydroxyoctanoyl-CoA. (S)-3-Hydroxyoctanoyl-CoA <=> trans-Oct-2-enoyl-CoA + H2O (R04746, EC 4.2.1.17). Catalysed by enoyl-CoA hydratase: MycrhN_3506, MycrhN_4099, MycrhN_5293, MycrhN_5967; 3-hydroxyacyl-CoA dehydrogenase / enoyl-CoA hydratase / 3-hydroxybutyryl-CoA epimerase: MycrhN_2617.
19. (S)-3-Hydroxyoctanoyl-CoA <=> 3-Oxooctanoyl-CoA. (S)-3-Hydroxyoctanoyl-CoA + NAD+ <=> 3-Oxooctanoyl-CoA + NADH + H+ (R04745, EC 1.1.1.35). Catalysed by 3-hydroxyacyl-CoA dehydrogenase / enoyl-CoA hydratase / 3-hydroxybutyryl-CoA epimerase: MycrhN_2617.
20. 3-Oxooctanoyl-CoA <=> Hexanoyl-CoA + Acetyl-CoA. Hexanoyl-CoA + Acetyl-CoA <=> CoA + 3-Oxooctanoyl-CoA (R04747, EC 2.3.1.16). Catalysed by acetyl-CoA acyltransferase: MycrhN_2269, MycrhN_2285, MycrhN_6068, MycrhN_3371, MycrhN_3492, MycrhN_3593, MycrhN_3966, MycrhN_5420.
21. Hexanoyl-CoA <=> trans-Hex-2-enoyl-CoA. Hexanoyl-CoA + FAD <=> trans-Hex-2-enoyl-CoA + FADH2 (R04751, EC 1.3.3.6, 1.3.8.7, 1.3.8.8). Catalysed by acyl-CoA oxidase: MycrhN_4360; acyl-CoA dehydrogenase: MycrhN_0227, MycrhN_0238, MycrhN_1509, MycrhN_1610, MycrhN_2452, MycrhN_3334, MycrhN_3962, MycrhN_3967, MycrhN_3972, MycrhN_4016, MycrhN_4251, MycrhN_4399, MycrhN_4413, MycrhN_5149, MycrhN_5485; long-chain-acyl-CoA dehydrogenase: MycrhN_3595, MycrhN_5153.
22. trans-Hex-2-enoyl-CoA <=> (S)-Hydroxyhexanoyl-CoA. (S)-Hydroxyhexanoyl-CoA <=> trans-Hex-2-enoyl-CoA + H2O (R04749, EC 4.2.1.17). Catalysed by enoyl-CoA hydratase: MycrhN_3506, MycrhN_4099, MycrhN_5293, MycrhN_5967; 3-hydroxyacyl-CoA dehydrogenase / enoyl-CoA hydratase / 3-hydroxybutyryl-CoA epimerase: MycrhN_2617.
23. (S)-Hydroxyhexanoyl-CoA <=> 3-Oxohexanoyl-CoA. (S)-Hydroxyhexanoyl-CoA + NAD+ <=> 3-Oxohexanoyl-CoA + NADH + H+ (R04748, EC 1.1.1.35). Catalysed by 3-hydroxyacyl-CoA dehydrogenase / enoyl-CoA hydratase / 3-hydroxybutyryl-CoA epimerase: MycrhN_2617.
24. 3-Oxohexanoyl-CoA <=> Butanoyl-CoA + Acetyl-CoA. Acetyl-CoA + Butanoyl-CoA <=> CoA + 3-Oxohexanoyl-CoA (R01177, EC 2.3.1.16, 2.3.1.9). Catalysed by acetyl-CoA C-acetyltransferase: MycrhN_0943, MycrhN_1482, MycrhN_2269, MycrhN_2285, MycrhN_2312, MycrhN_2616, MycrhN_3024, MycrhN_3108, MycrhN_3317, MycrhN_3510, MycrhN_3850, MycrhN_4854, MycrhN_5191, MycrhN_6068, MycrhN_6080; acetyl-CoA acyltransferase: MycrhN_2269, MycrhN_2285, MycrhN_6068, MycrhN_3371, MycrhN_3492, MycrhN_3593, MycrhN_3966, MycrhN_5420.
25. Butanoyl-CoA <=> Crotonoyl-CoA. Butanoyl-CoA + FAD <=> FADH2 + Crotonoyl-CoA (R01175, EC 1.3.3.6, 1.3.8.7). Catalysed by acyl-CoA oxidase: MycrhN_4360; acyl-CoA dehydrogenase: MycrhN_0227, MycrhN_0238, MycrhN_1509, MycrhN_1610, MycrhN_2452, MycrhN_3334, MycrhN_3962, MycrhN_3967, MycrhN_3972, MycrhN_4016, MycrhN_4251, MycrhN_4399, MycrhN_4413, MycrhN_5149, MycrhN_5485.
26. Crotonoyl-CoA <=> (S)-3-Hydroxybutanoyl-CoA. (S)-3-Hydroxybutanoyl-CoA <=> Crotonoyl-CoA + H2O (R03026, EC 4.2.1.150, 4.2.1.17). Catalysed by enoyl-CoA hydratase: MycrhN_3506, MycrhN_4099, MycrhN_5293, MycrhN_5967; short-chain-enoyl-CoA hydratase: MycrhN_0135; 3-hydroxyacyl-CoA dehydrogenase / enoyl-CoA hydratase / 3-hydroxybutyryl-CoA epimerase: MycrhN_2617.
27. (S)-3-Hydroxybutanoyl-CoA <=> Acetoacetyl-CoA. (S)-3-Hydroxybutanoyl-CoA + NAD+ <=> Acetoacetyl-CoA + NADH + H+ (R01975, EC 1.1.1.35). Catalysed by 3-hydroxyacyl-CoA dehydrogenase / enoyl-CoA hydratase / 3-hydroxybutyryl-CoA epimerase: MycrhN_2617.
28. Acetoacetyl-CoA <=> Acetyl-CoA. 2 Acetyl-CoA <=> CoA + Acetoacetyl-CoA (R00238, EC 2.3.1.16, 2.3.1.9). Catalysed by acetyl-CoA C-acetyltransferase: MycrhN_0943, MycrhN_1482, MycrhN_2269, MycrhN_2285, MycrhN_2312, MycrhN_2616, MycrhN_3024, MycrhN_3108, MycrhN_3317, MycrhN_3510, MycrhN_3850, MycrhN_4854, MycrhN_5191, MycrhN_6068, MycrhN_6080; acetyl-CoA acyltransferase: MycrhN_2269, MycrhN_2285, MycrhN_6068, MycrhN_3371, MycrhN_3492, MycrhN_3593, MycrhN_3966, MycrhN_5420.

Reaction sequence 3
1. Acetyl-CoA + Oxaloacetate <=> Citrate. Citrate + CoA <=> Acetyl-CoA + H2O + Oxaloacetate (R00351, EC 2.3.3.1). Catalysed by citrate synthase: MycrhN_2654, MycrhN_2658.
2. Citrate <=> Isocitrate. Citrate <=> cis-Aconitate + H2O (R01325, EC 4.2.1.3). Catalysed by aconitate hydratase: MycrhN_0168, MycrhN_5289. Then: Isocitrate <=> cis-Aconitate + H2O (R01900, EC 4.2.1.3). Catalysed by aconitate hydratase: MycrhN_0168, MycrhN_5289. Alternatively: Citrate <=> Isocitrate (R01324, EC 4.2.1.3). Catalysed by aconitate hydratase: MycrhN_0168, MycrhN_5289.
3. Isocitrate <=> 2-Oxoglutarate. Isocitrate + NADP+ <=> Oxalosuccinate + NADPH + H+ (R01899, EC 1.1.1.42). Catalysed by isocitrate dehydrogenase: MycrhN_0518. Then: Oxalosuccinate <=> 2-Oxoglutarate + CO2 (R00268, EC 1.1.1.42). Catalysed by isocitrate dehydrogenase: MycrhN_0518. Alternatively: Isocitrate + NADP+ <=> 2-Oxoglutarate + CO2 + NADPH + H+ (R00267, EC 1.1.1.42). Catalysed by isocitrate dehydrogenase: MycrhN_0518.
4. 2-Oxoglutarate + Enzyme N6-(lipoyl)lysine => [Dihydrolipoyllysine-residue succinyltransferase] S-succinyldihydrolipoyllysine. 2-Oxoglutarate + Thiamin diphosphate <=> 3-Carboxy-1-hydroxypropyl-ThPP + CO2 (R00621, EC 1.2.4.2). Catalysed by multifunctional 2-oxoglutarate metabolism enzyme: MycrhN_3717. Then: 3-Carboxy-1-hydroxypropyl-ThPP + Enzyme N6-(lipoyl)lysine <=> [Dihydrolipoyllysine-residue succinyltransferase] S-succinyldihydrolipoyllysine + Thiamin diphosphate (R03316, EC 1.2.4.2). Catalysed by multifunctional 2-oxoglutarate metabolism enzyme: MycrhN_3717. Alternatively: 2-Oxoglutarate + Enzyme N6-(lipoyl)lysine <=> [Dihydrolipoyllysine-residue succinyltransferase] S-succinyldihydrolipoyllysine + CO2 (R01700, EC 1.2.4.2). Catalysed by multifunctional 2-oxoglutarate metabolism enzyme: MycrhN_3717.
5. [Dihydrolipoyllysine-residue succinyltransferase] S-succinyldihydrolipoyllysine => Succinyl-CoA + Enzyme N6-(dihydrolipoyl)lysine. Succinyl-CoA + Enzyme N6-(dihydrolipoyl)lysine <=> CoA + [Dihydrolipoyllysine-residue succinyltransferase] S-succinyldihydrolipoyllysine (R02570, EC 2.3.1.61). Catalysed by multifunctional 2-oxoglutarate metabolism enzyme: MycrhN_3717.
6. Enzyme N6-(dihydrolipoyl)lysine <=> Enzyme N6-(lipoyl)lysine. Enzyme N6-(dihydrolipoyl)lysine + NAD+ <=> Enzyme N6-(lipoyl)lysine + NADH + H+ (R07618, EC 1.8.1.4). Catalysed by dihydrolipoyl dehydrogenase: MycrhN_1181.
  Alternative to steps 4-5: 2-Oxoglutarate <=> Succinyl-CoA. 2 Reduced ferredoxin + Succinyl-CoA + CO2 + 2 H+ <=> 2 Oxidized ferredoxin + 2-Oxoglutarate + CoA (R01197, EC 1.2.7.11, 1.2.7.3). Catalysed by 2-oxoglutarate/2-oxoacid ferredoxin oxidoreductase subunit alpha: MycrhN_4197; 2-oxoglutarate/2-oxoacid ferredoxin oxidoreductase subunit beta: MycrhN_4198.
7. Succinyl-CoA <=> Succinate. ATP + Succinate + CoA <=> ADP + Orthophosphate + Succinyl-CoA (R00405, EC 6.2.1.5). Catalysed by succinyl-CoA synthetase alpha subunit: MycrhN_3316; succinyl-CoA synthetase beta subunit: MycrhN_3315.
8. Succinate <=> Fumarate. Quinone + Succinate <=> Hydroquinone + Fumarate (R02164, EC 1.3.5.1). Catalysed by succinate dehydrogenase flavoprotein subunit: MycrhN_0174, MycrhN_0502, MycrhN_1469, MycrhN_3155; succinate dehydrogenase iron-sulfur subunit: MycrhN_0173, MycrhN_0503, MycrhN_1470; succinate dehydrogenase cytochrome b subunit: MycrhN_0175, MycrhN_0500; succinate dehydrogenase membrane anchor subunit: MycrhN_0501.
9. Fumarate <=> (S)-Malate. (S)-Malate <=> Fumarate + H2O (R01082, EC 4.2.1.2). Catalysed by fumarate hydratase, class II: MycrhN_3538.
10. (S)-Malate <=> Oxaloacetate. (S)-Malate + NAD+ <=> Oxaloacetate + NADH + H+ (R00342, EC 1.1.1.37). Catalysed by malate dehydrogenase: MycrhN_3713.

Reaction sequence 4
1. 5-Phospho-alpha-D-ribose 1-diphosphate + L-Glutamine <=> 5-Phosphoribosylamine. 5-Phosphoribosylamine + Diphosphate + L-Glutamate <=> L-Glutamine + 5-Phospho-alpha-D-ribose 1-diphosphate + H2O (R01072, EC 2.4.2.14). Catalysed by amidophosphoribosyltransferase: MycrhN_2528.
2. 5-Phosphoribosylamine <=> 5'-Phosphoribosylglycinamide. ATP + 5-Phosphoribosylamine + Glycine <=> ADP + Orthophosphate + 5'-Phosphoribosylglycinamide (R04144, EC 6.3.4.13). Catalysed by phosphoribosylamine---glycine ligase: MycrhN_2425.
3. 5'-Phosphoribosylglycinamide <=> 5'-Phosphoribosyl-N-formylglycinamide. 10-Formyltetrahydrofolate + 5'-Phosphoribosylglycinamide <=> Tetrahydrofolate + 5'-Phosphoribosyl-N-formylglycinamide (R04325, EC 2.1.2.2). Catalysed by phosphoribosylglycinamide formyltransferase 1: MycrhN_3322. Alternatively: Formate + ATP + 5'-Phosphoribosylglycinamide <=> ADP + Orthophosphate + 5'-Phosphoribosyl-N-formylglycinamide (R06974, EC 6.3.1.21). Catalysed by phosphoribosylglycinamide formyltransferase 2: MycrhN_1301.
4. 5'-Phosphoribosyl-N-formylglycinamide <=> 2-(Formamido)-N1-(5'-phosphoribosyl)acetamidine. ATP + 5'-Phosphoribosyl-N-formylglycinamide + L-Glutamine + H2O <=> ADP + Orthophosphate + 2-(Formamido)-N1-(5'-phosphoribosyl)acetamidine + L-Glutamate (R04463, EC 6.3.5.3). Catalysed by phosphoribosylformylglycinamidine synthase subunit PurS: MycrhN_2506; phosphoribosylformylglycinamidine synthase subunit PurQ / glutaminase: MycrhN_2507; phosphoribosylformylglycinamidine synthase subunit PurL: MycrhN_2522.
5. 2-(Formamido)-N1-(5'-phosphoribosyl)acetamidine <=> Aminoimidazole ribotide. ATP + 2-(Formamido)-N1-(5'-phosphoribosyl)acetamidine <=> ADP + Orthophosphate + Aminoimidazole ribotide (R04208, EC 6.3.3.1). Catalysed by phosphoribosylformylglycinamidine cyclo-ligase: MycrhN_2531.
6. Aminoimidazole ribotide <=> 5-Carboxyamino-1-(5-phospho-D-ribosyl)imidazole. ATP + Aminoimidazole ribotide + HCO3- <=> ADP + Orthophosphate + 5-Carboxyamino-1-(5-phospho-D-ribosyl)imidazole (R07404, EC 6.3.4.18). Catalysed by 5-(carboxyamino)imidazole ribonucleotide synthase: MycrhN_0433.
7. 5-Carboxyamino-1-(5-phospho-D-ribosyl)imidazole <=> 1-(5-Phospho-D-ribosyl)-5-amino-4-imidazolecarboxylate (R07405, EC 5.4.99.18). Catalysed by 5-(carboxyamino)imidazole ribonucleotide mutase: MycrhN_0432.
8. 1-(5-Phospho-D-ribosyl)-5-amino-4-imidazolecarboxylate <=> 1-(5'-Phosphoribosyl)-5-amino-4-(N-succinocarboxamide)-imidazole. ATP + 1-(5-Phospho-D-ribosyl)-5-amino-4-imidazolecarboxylate + L-Aspartate <=> ADP + Orthophosphate + 1-(5'-Phosphoribosyl)-5-amino-4-(N-succinocarboxamide)-imidazole (R04591, EC 6.3.2.6). Catalysed by phosphoribosylaminoimidazole-succinocarboxamide synthase: MycrhN_2496.
9. 1-(5'-Phosphoribosyl)-5-amino-4-(N-succinocarboxamide)-imidazole <=> 1-(5'-Phosphoribosyl)-5-amino-4-imidazolecarboxamide. 1-(5'-Phosphoribosyl)-5-amino-4-(N-succinocarboxamide)-imidazole <=> Fumarate + 1-(5'-Phosphoribosyl)-5-amino-4-imidazolecarboxamide (R04559, EC 4.3.2.2). Catalysed by adenylosuccinate lyase: MycrhN_2431.
10. 1-(5'-Phosphoribosyl)-5-amino-4-imidazolecarboxamide <=> 1-(5'-Phosphoribosyl)-5-formamido-4-imidazolecarboxamide. 10-Formyltetrahydrofolate + 1-(5'-Phosphoribosyl)-5-amino-4-imidazolecarboxamide <=> Tetrahydrofolate + 1-(5'-Phosphoribosyl)-5-formamido-4-imidazolecarboxamide (R04560, EC 2.1.2.3). Catalysed by phosphoribosylaminoimidazolecarboxamide formyltransferase / IMP cyclohydrolase: MycrhN_3323.
11. 1-(5'-Phosphoribosyl)-5-formamido-4-imidazolecarboxamide <=> IMP. IMP + H2O <=> 1-(5'-Phosphoribosyl)-5-formamido-4-imidazolecarboxamide (R01127, EC 3.5.4.10). Catalysed by phosphoribosylaminoimidazolecarboxamide formyltransferase / IMP cyclohydrolase: MycrhN_3323.

Name of this pathway: Metabolic pathways - Mycolicibacterium rhodesiae
KEGG pathway mrh01100
Class: Pathway map
